Organism: Saccharomyces cerevisiae S288C
Source: YMDB

Reactions of these enzymes among the pathway's metabolites
1. PA(10:0/14:0) + Hydrogen Ion + Cytidine triphosphate => Pyrophosphate + CDP-DG(10:0/14:0); enzyme: Phosphatidate cytidylyltransferase (CDS1), Phosphatidate cytidylyltransferase, mitochondrial (TAM41)
2. CDP-DG(10:0/14:0) + Glycerol 3-phosphate => PGP(16:0/16:0) + Hydrogen Ion + Cytidine monophosphate; enzyme: CDP-diacylglycerol--glycerol-3-phosphate 3-phosphatidyltransferase (PGS1)
3. PGP(16:0/16:0) + water => phosphate + PG(16:0/16:0); enzyme: Phosphatidylglycerophosphatase GEP4, mitochondrial (GEP4)
4. PG(16:0/16:0) + CDP-DG(20:1(13Z)/24:0) => Cytidine monophosphate + Hydrogen Ion + CL(10:0/14:0/20:1(13Z)/24:0); enzyme: Cardiolipin synthase (CRD1)
5. CL(10:0/14:0/20:1(13Z)/24:0) => 1-MLCL(0:0/10:0/14:0/20:1(13Z)); enzyme: Cld1p (N1P9W4)
6. 2-MLCL(16:0/16:0/16:0/0:0) => CL(10:0/14:0/20:1(13Z)/24:0); enzyme: Taz1p (N1NWI7)

Proteins
Probable 1-acyl-sn-glycerol-3-phosphate acyltransferase (SLC1, YDL052C, P33333); Glycerol-3-phosphate O-acyltransferase 1 (GPT1, YBL011W, P32784); Glycerol-3-phosphate O-acyltransferase 2 (GPT2, YKR067W, P36148); Lysophospholipid acyltransferase (ALE1, YOR175C, Q08548); CDP-diacylglycerol--glycerol-3-phosphate 3-phosphatidyltransferase (PGS1, YCL004W, P25578); Phosphatidate cytidylyltransferase (CDS1, YBR029C, P38221); Cardiolipin synthase (CRD1, YDL142C, Q07560); Lipase 5 (TGL5, YOR081C, Q12043); Lipase 4 (TGL4, YKR089C, P36165); Phosphatidylglycerophosphatase GEP4, mitochondrial (GEP4, YHR100C, P38812); Taz1p (N1NWI7); Cld1p (N1P9W4); Mitochondrial distribution and morphology protein 35 (MDM35, YKL053C-A, O60200); Mitochondrial distribution and morphology protein 10 (MDM10, YAL010C, P18409); Maintenance of mitochondrial morphology protein 1 (MMM1, YLL006W, P41800); Mitochondrial distribution and morphology protein 34 (MDM34, YGL219C, P53083); Phosphatidate cytidylyltransferase, mitochondrial (TAM41, YGR046W, P53230); Protein UPS1, mitochondrial (UPS1, YLR193C, Q05776); Lysophosphatidic acid:oleoyl-CoA acyltransferase 1 (LOA1, YPR139C, Q06508); Mitochondrial distribution and morphology protein 12 (MDM12, YOL009C, Q92328)

Metabolites
Coenzyme A; Glycerol 3-phosphate; Pyrophosphate; LPA(16:0/0:0); Cytidine triphosphate; Palmityl-CoA; Dihydroxyacetone phosphate; Cytidine monophosphate; NADPH; NADP; hexadec-2-enoyl-CoA; palmitoyl-CoA; hydron; water; phosphate; PA(16:0/16:1(9Z)); CL(10:0/14:0/20:1(13Z)/24:0); 1-MLCL(0:0/10:0/14:0/20:1(13Z)); 2-MLCL(16:0/16:0/16:0/0:0); CDP-DG(10:0/14:0); CDP-DG(20:1(13Z)/24:0); PA(10:0/14:0); PGP(16:0/16:0); PG(16:0/16:0); Glycerone phosphate

Pathway: Cardiolipin Biosynthesis CL(10:0/14:0/20:1(13Z)/24:0) (PW004220)